Metabolic pathways - Burkholderia semiarida (part 5 of 6)
KEGG pathway bser01100
Organism: Burkholderia semiarida (Prokaryotes > Bacteria > Betaproteobacteria > Burkholderia)
Derived from the reference map by orthology, which does not show that the pathway is active here.
Only part of this genome's gene assignments is listed here.

Further reactions:
- (2E)-Octadecenoyl-[acp] <=> Octadecanoyl-[acyl-carrier protein]. (2E)-Octadecenoyl-[acp] + NADH + H+ <=> Octadecanoyl-[acyl-carrier protein] + NAD+ (R07765, EC 1.3.1.9). Catalysed by enoyl-[acyl-carrier protein] reductase I: fabI.
- Retinol <=> Retinal. Retinol + NAD+ <=> Retinal + NADH + H+ (R02124, EC 1.1.1.1). Catalysed by alcohol dehydrogenase, propanol-preferring: adhP (R0290_27070).
- CoA <=> Acyl-carrier protein. CoA + Apo-[acyl-carrier protein] <=> Adenosine 3',5'-bisphosphate + Acyl-carrier protein (R01625, EC 2.7.8.7, 2.7.8.-). Catalysed by holo-[acyl-carrier protein] synthase: acpS (R0290_05500); 4'-phosphopantetheinyl transferase: R0290_11180.
- Acetoacetyl-CoA <=> Acetoacetate. Succinyl-CoA + Acetoacetate <=> Succinate + Acetoacetyl-CoA (R00410, EC 2.8.3.5). Catalysed by 3-oxoacid CoA-transferase subunit A: R0290_07150.
- Poly-beta-hydroxybutyrate <=> (R)-3-((R)-3-Hydroxybutanoyloxy)butanoate. Poly-beta-hydroxybutyrate + H2O <=> Poly[(R)-3-hydroxybutanoate]x + (R)-3-((R)-3-Hydroxybutanoyloxy)butanoate (R05118, EC 3.1.1.75). Catalysed by poly(3-hydroxybutyrate) depolymerase: phaZ (R0290_12005), phaZ (R0290_23410).
- Crotonoyl-CoA <=> Butanoyl-CoA. Butanoyl-CoA + NAD+ <=> Crotonoyl-CoA + NADH + H+ (R01171, EC 1.3.1.44). Catalysed by enoyl-[acyl-carrier protein] reductase / trans-2-enoyl-CoA reductase (NAD+): fabV.
- Propanoyl-CoA <=> Propanoyl phosphate. Propanoyl-CoA + Orthophosphate <=> Propanoyl phosphate + CoA (R00921, EC 2.3.1.8). Catalysed by phosphate acetyltransferase: R0290_17045.
- Propanoyl-CoA <=> 2-Methylacetoacetyl-CoA. Propanoyl-CoA + Acetyl-CoA <=> CoA + 2-Methylacetoacetyl-CoA (R00927, EC 2.3.1.16). Catalysed by acetyl-CoA acyltransferase: R0290_14075.
- Fumarate <=> L-Aspartate. L-Aspartate <=> Fumarate + Ammonia (R00490, EC 4.3.1.1). Catalysed by aspartate ammonia-lyase: R0290_25285.
- L-Glutamate <=> L-Glutamine. L-Glutamine + H2O <=> L-Glutamate + Ammonia (R00256, EC 6.3.5.5). Catalysed by carbamoyl-phosphate synthase large subunit: carB; carbamoyl-phosphate synthase small subunit: carA.
- L-Glutamate <=> D-Glutamate (R00260, EC 5.1.1.3). Catalysed by glutamate racemase: murI (R0290_11335).
- 2-Oxoglutarate <=> L-Glutamate. 2 L-Glutamate + NADP+ <=> L-Glutamine + 2-Oxoglutarate + NADPH + H+ (R00114, EC 1.4.1.13). Catalysed by glutamate synthase (NADPH) large chain: R0290_00920.
- L-Glutamate <=> (S)-1-Pyrroline-5-carboxylate. (S)-1-Pyrroline-5-carboxylate + NAD+ + 2 H2O <=> L-Glutamate + NADH + H+ (R00707, EC 1.2.1.88). Catalysed by RHH-type transcriptional regulator, proline utilization regulon repressor / proline dehydrogenase / delta 1-pyrroline-5-carboxylate dehydrogenase: putA.
- 2-Oxoglutarate <=> L-Glutamate. L-Glutamate + NAD+ + H2O <=> 2-Oxoglutarate + Ammonia + NADH + H+ (R00243, EC 1.4.1.3). Catalysed by glutamate dehydrogenase (NAD(P)+): R0290_03185.
- Glyoxylate <=> 2-Hydroxy-3-oxopropanoate. 2 Glyoxylate <=> 2-Hydroxy-3-oxopropanoate + CO2 (R00013, EC 4.1.1.47). Catalysed by tartronate-semialdehyde synthase: gcl (R0290_09455).
- Glyoxylate <=> Glycolate. Glycolate + NADP+ <=> Glyoxylate + NADPH + H+ (R00465, EC 1.1.1.79). Catalysed by glyoxylate/hydroxypyruvate/2-ketogluconate reductase: R0290_08740; glyoxylate/hydroxypyruvate reductase: R0290_32125.
- L-erythro-4-Hydroxyglutamate <=> L-1-Pyrroline-3-hydroxy-5-carboxylate. L-1-Pyrroline-3-hydroxy-5-carboxylate + NAD+ + 2 H2O <=> L-erythro-4-Hydroxyglutamate + NADH + H+ (R04444, EC 1.2.1.88). Catalysed by RHH-type transcriptional regulator, proline utilization regulon repressor / proline dehydrogenase / delta 1-pyrroline-5-carboxylate dehydrogenase: putA.
- L-erythro-4-Hydroxyglutamate <=> L-1-Pyrroline-3-hydroxy-5-carboxylate. L-1-Pyrroline-3-hydroxy-5-carboxylate + NADP+ + 2 H2O <=> L-erythro-4-Hydroxyglutamate + NADPH + H+ (R04445, EC 1.2.1.88). Catalysed by RHH-type transcriptional regulator, proline utilization regulon repressor / proline dehydrogenase / delta 1-pyrroline-5-carboxylate dehydrogenase: putA.
- L-erythro-4-Hydroxyglutamate <=> L-4-Hydroxyglutamate semialdehyde. L-erythro-4-Hydroxyglutamate + NADH + H+ <=> L-4-Hydroxyglutamate semialdehyde + NAD+ + H2O (R05051, EC 1.2.1.88). Catalysed by RHH-type transcriptional regulator, proline utilization regulon repressor / proline dehydrogenase / delta 1-pyrroline-5-carboxylate dehydrogenase: putA.
- Glyoxylate <=> Glycolate. Glycolate + Acceptor <=> Glyoxylate + Reduced acceptor (R00476, EC 1.1.99.14). Catalysed by glycolate dehydrogenase FAD-binding subunit: glcE; glycolate dehydrogenase iron-sulfur subunit: glcF.
- Pyridoxine <=> Pyridoxine phosphate. ATP + Pyridoxine <=> ADP + Pyridoxine phosphate (R01909, EC 2.7.1.35). Catalysed by pyridoxine kinase: pdxY (R0290_05710).
- Hydroxypyruvate <=> 2-Hydroxy-3-oxopropanoate (R01394, EC 5.3.1.22). Catalysed by hydroxypyruvate isomerase: hyi (R0290_09460).
- Glycine <=> L-Threonine. L-Threonine <=> Glycine + Acetaldehyde (R00751, EC 4.1.2.48). Catalysed by threonine aldolase: ltaE (R0290_19840).
- L-Threonine <=> L-2-Amino-3-oxobutanoic acid. L-Threonine + NAD+ <=> L-2-Amino-3-oxobutanoic acid + NADH + H+ (R01465, EC 1.1.1.103). Catalysed by threonine 3-dehydrogenase: tdh (R0290_20720).
- Acetate <=> Acetyl adenylate. ATP + Acetate <=> Diphosphate + Acetyl adenylate (R00316, EC 6.2.1.1). Catalysed by acetyl-CoA synthetase: R0290_17665, acs.
- Acetyl adenylate <=> Acetyl-CoA. Acetyl adenylate + CoA <=> AMP + Acetyl-CoA (R00236, EC 6.2.1.1). Catalysed by acetyl-CoA synthetase: R0290_17665, acs.
- Acetaldehyde <=> Acetate. Acetaldehyde + NAD+ + H2O <=> Acetate + NADH + H+ (R00710, EC 1.2.1.3). Catalysed by aldehyde dehydrogenase (NAD+): R0290_26310, R0290_29250.
- Phosphonoacetaldehyde <=> Phosphonoacetate. Phosphonoacetaldehyde + NAD+ + H2O <=> Phosphonoacetate + NADH + H+ (R04251, EC 1.2.1.-). Catalysed by phosphonoacetaldehyde dehydrogenase: phnY (R0290_16270), phnY (R0290_19175).
- Phosphonoacetate <=> Acetate. Phosphonoacetate + H2O <=> Acetate + Orthophosphate (R00318, EC 3.11.1.2). Catalysed by phosphonoacetate hydrolase: phnA (R0290_16275), phnA (R0290_19180).
- (R)-Lactate <=> Methylglyoxal. (R)-Lactate <=> Methylglyoxal + H2O (R09796, EC 4.2.1.130). Catalysed by D-lactate dehydratase / protein deglycase: hchA (R0290_21285).
- Acetyl phosphate <=> Acetate. Acetyl phosphate + H2O <=> Acetate + Orthophosphate (R00317, EC 3.6.1.7). Catalysed by acylphosphatase: R0290_20140.
- Pyruvate <=> Acetyl-CoA. Pyruvate + CoA + NAD+ <=> Acetyl-CoA + CO2 + NADH + H+ (R00209, EC 1.2.1.104). Catalysed by pyruvate dehydrogenase E1 component: aceE (R0290_10920), mdeB (R0290_29200); dihydrolipoyl dehydrogenase: lpdA; pyruvate dehydrogenase E2 component (dihydrolipoyllysine-residue acetyltransferase): R0290_09250.
- Pyruvate <=> L-Cysteine. L-Cysteine + H2O <=> Hydrogen sulfide + Pyruvate + Ammonia (R00782, EC 4.4.1.13). Catalysed by cysteine-S-conjugate beta-lyase: R0290_33820.
- L-Cystine <=> Thiocysteine. L-Cystine + H2O <=> Pyruvate + Ammonia + Thiocysteine (R02408, EC 4.4.1.13). Catalysed by cysteine-S-conjugate beta-lyase: R0290_33820.
- Pyruvate <=> Mercaptopyruvate. Mercaptopyruvate + Thioredoxin <=> Hydrogen sulfide + Pyruvate + Thioredoxin disulfide (R03105, EC 2.8.1.2). Catalysed by thiosulfate/3-mercaptopyruvate sulfurtransferase: R0290_24190.
- L-Cysteine <=> D-Cysteine (R00903, EC 5.1.1.10). Catalysed by amino-acid racemase: R0290_10950.
- Phosphoenolpyruvate <=> Pyruvate. Nucleoside triphosphate + Pyruvate <=> NDP + Phosphoenolpyruvate (R02320, EC 2.7.1.40). Catalysed by pyruvate kinase: pyk.
- Oxaloacetate <=> L-Aspartate. L-Aspartate + H2O + Oxygen <=> Oxaloacetate + Ammonia + Hydrogen peroxide (R00357, EC 1.4.3.16). Catalysed by L-aspartate oxidase: nadB.
- 2-Oxoglutarate <=> Succinyl-CoA. 2-Oxoglutarate + CoA + NAD+ <=> Succinyl-CoA + CO2 + NADH + H+ (R08549, EC 1.2.1.105). Catalysed by dihydrolipoyl dehydrogenase: lpdA; 2-oxoglutarate dehydrogenase E2 component (dihydrolipoamide succinyltransferase): odhB.
- L-Glutamine <=> D-Glutamine (R00579, EC 5.1.1.10). Catalysed by amino-acid racemase: R0290_10950.
- trans,trans-Farnesyl diphosphate <=> Squalene. 2 trans,trans-Farnesyl diphosphate + NADPH + H+ <=> Squalene + 2 Diphosphate + NADP+ (R06223, EC 2.5.1.21). Catalysed by farnesyl-diphosphate farnesyltransferase: R0290_26220.
- Succinate semialdehyde <=> 2,4-Dihydroxyhept-2-enedioate. Succinate semialdehyde + Pyruvate <=> 2,4-Dihydroxyhept-2-enedioate (R01647, EC 4.1.2.52). Catalysed by 4-hydroxy-2-oxoheptanedioate aldolase: hpaI (R0290_26080).
- 2-Methylpropanoyl-CoA <=> 2-Methylprop-2-enoyl-CoA. 2-Methylpropanoyl-CoA + Acceptor <=> 2-Methylprop-2-enoyl-CoA + Reduced acceptor (R02661, EC 1.3.8.7). Catalysed by acyl-CoA dehydrogenase: R0290_25960.
- (S)-3-Hydroxyisobutyrate <=> (S)-Methylmalonate semialdehyde. (S)-3-Hydroxyisobutyrate + NAD+ <=> (S)-Methylmalonate semialdehyde + NADH + H+ (R05066, EC 1.1.1.31). Catalysed by 3-hydroxyisobutyrate dehydrogenase: mmsB (R0290_17655), mmsB (R0290_25195), R0290_28060.
- (S)-Methylmalonate semialdehyde <=> Propanoyl-CoA. (S)-Methylmalonate semialdehyde + CoA + NAD+ <=> Propanoyl-CoA + CO2 + NADH + H+ (R00935, EC 1.2.1.27). Catalysed by malonate-semialdehyde dehydrogenase (acetylating) / methylmalonate-semialdehyde dehydrogenase: R0290_17660, R0290_25200, R0290_26455.
- (S)-Methylmalonate semialdehyde <=> Methylmalonate. (S)-Methylmalonate semialdehyde + NAD+ + H2O <=> Methylmalonate + NADH + H+ (R03869, EC 1.2.1.3). Catalysed by aldehyde dehydrogenase (NAD+): R0290_26310, R0290_29250.
- 2-Phenylacetamide <=> Phenylacetic acid. 2-Phenylacetamide + H2O <=> Phenylacetic acid + Ammonia (R02540, EC 3.5.1.4). Catalysed by amidase: R0290_22860, R0290_28220, R0290_32090.
- 2,5-Dihydroxybenzoate <=> Maleylpyruvate. 2,5-Dihydroxybenzoate + Oxygen <=> Maleylpyruvate (R02656, EC 1.13.11.4). Catalysed by gentisate 1,2-dioxygenase: gtdA (R0290_29580).
- L-Phenylalanine <=> 2-Phenylacetamide. L-Phenylalanine + Oxygen <=> 2-Phenylacetamide + CO2 (R00698, EC 1.11.1.21). Catalysed by catalase-peroxidase: katG (R0290_03485), katG (R0290_21570).
- L-Phenylalanine <=> L-Tyrosine. Tetrahydrobiopterin + L-Phenylalanine + Oxygen <=> Dihydrobiopterin + L-Tyrosine + H2O (R01795, EC 1.14.16.1). Catalysed by phenylalanine-4-hydroxylase: phhA (R0290_02255).
- 4-Hydroxyphenylacetate <=> 3,4-Dihydroxyphenylacetate. 4-Hydroxyphenylacetate + Oxygen + NADH + H+ <=> 3,4-Dihydroxyphenylacetate + NAD+ + H2O (R02698, EC 1.14.14.9). Catalysed by flavin reductase (NADH): hpaC.
- Mandelonitrile <=> Prunasin. Prunasin + H2O <=> Mandelonitrile + D-Glucose (R02558, EC 3.2.1.21). Catalysed by beta-glucosidase: R0290_25870.
- Prunasin <=> Amygdalin. Prunasin + D-Glucose <=> Amygdalin + H2O (R02985, EC 3.2.1.21). Catalysed by beta-glucosidase: R0290_25870.
- Quercetin <=> Isoquercitrin. Isoquercitrin + H2O <=> Quercetin + beta-D-Glucose (R13065, EC 3.2.1.21). Catalysed by beta-glucosidase: R0290_25870.
- 4-Coumaryl alcohol <=> p-Hydroxyphenyl lignin (R04007, EC 1.11.1.21). Catalysed by catalase-peroxidase: katG.
- Coniferyl alcohol <=> Guaiacyl lignin (R02596, EC 1.11.1.21). Catalysed by catalase-peroxidase: katG.
- Sinapyl alcohol <=> Syringyl lignin (R03919, EC 1.11.1.21). Catalysed by catalase-peroxidase: katG.
- Itaconate <=> Itaconyl-CoA. ATP + Itaconate + CoA <=> ADP + Orthophosphate + Itaconyl-CoA (R02404, EC 6.2.1.5). Catalysed by succinyl-CoA synthetase alpha subunit: sucD; succinyl-CoA synthetase beta subunit: sucC.
- 2-Deoxy-5-keto-D-gluconic acid 6-phosphate <=> 2-Deoxy-5-keto-D-gluconic acid. 2-Deoxy-5-keto-D-gluconic acid + ATP <=> 2-Deoxy-5-keto-D-gluconic acid 6-phosphate + ADP (R05661, EC 2.7.1.92). Catalysed by 5-dehydro-2-deoxygluconokinase: iolC (R0290_06940).
- GTP <=> Guanosine 3'-diphosphate 5'-triphosphate. ATP + GTP <=> AMP + Guanosine 3'-diphosphate 5'-triphosphate (R00429, EC 2.7.6.5). Catalysed by GTP diphosphokinase / guanosine-3',5'-bis(diphosphate) 3'-diphosphatase: R0290_29880.
- Guanosine 3'-diphosphate 5'-triphosphate <=> Guanosine 3',5'-bis(diphosphate). Guanosine 3'-diphosphate 5'-triphosphate + H2O <=> Guanosine 3',5'-bis(diphosphate) + Orthophosphate (R03409, EC 3.6.1.11, 3.6.1.40). Catalysed by exopolyphosphatase / guanosine-5'-triphosphate,3'-diphosphate pyrophosphatase: ppx (R0290_06335).
- Guanosine 3',5'-bis(diphosphate) <=> GDP. Guanosine 3',5'-bis(diphosphate) + H2O <=> GDP + Diphosphate (R00336, EC 3.1.7.2). Catalysed by GTP diphosphokinase / guanosine-3',5'-bis(diphosphate) 3'-diphosphatase: R0290_29880.
- GDP <=> GTP. GTP + Pyruvate <=> GDP + Phosphoenolpyruvate (R00430, EC 2.7.1.40). Catalysed by pyruvate kinase: pyk.
- Guanine <=> GMP. GMP + Diphosphate <=> Guanine + 5-Phospho-alpha-D-ribose 1-diphosphate (R01229, EC 2.4.2.8). Catalysed by hypoxanthine phosphoribosyltransferase: R0290_02795.
- Xanthine <=> Xanthosine 5'-phosphate. Xanthosine 5'-phosphate + Diphosphate <=> Xanthine + 5-Phospho-alpha-D-ribose 1-diphosphate (R02142, EC 2.4.2.8). Catalysed by hypoxanthine phosphoribosyltransferase: R0290_02795.
- Xanthosine 5'-phosphate <=> Xanthosine. Xanthosine 5'-phosphate + H2O <=> Xanthosine + Orthophosphate (R02719, EC 3.1.3.5). Catalysed by 5'/3'-nucleotidase: surE.
- Deoxyguanosine <=> dGMP. dGMP + H2O <=> Deoxyguanosine + Orthophosphate (R01968, EC 3.1.3.5). Catalysed by 5'/3'-nucleotidase: surE.
- Tetrahydrofolate <=> 10-Formyltetrahydrofolate. 10-Formyltetrahydrofolate + H2O <=> Formate + Tetrahydrofolate (R00944, EC 3.5.1.10). Catalysed by formyltetrahydrofolate deformylase: purU (R0290_14390), purU (R0290_18175).
- Tetrahydrofolate <=> 5,10-Methenyltetrahydrofolate. 5'-Phosphoribosylglycinamide + 5,10-Methenyltetrahydrofolate + H2O <=> 5'-Phosphoribosyl-N-formylglycinamide + Tetrahydrofolate (R04326, EC 2.1.2.2). Catalysed by phosphoribosylglycinamide formyltransferase 1: purN.
- Thiosulfate <=> Sulfite. Thiosulfate + Cyanide ion <=> Sulfite + Thiocyanate (R01931, EC 2.8.1.1). Catalysed by thiosulfate/3-mercaptopyruvate sulfurtransferase: R0290_24190.
- Adenosine <=> Adenine. Adenosine + Orthophosphate <=> Adenine + alpha-D-Ribose 1-phosphate (R01561, EC 2.4.2.1). Catalysed by purine-nucleoside/S-methyl-5'-thioadenosine phosphorylase / adenosine deaminase: pgeF.
- dATP <=> dADP. dATP + Pyruvate <=> dADP + Phosphoenolpyruvate (R01138, EC 2.7.1.40). Catalysed by pyruvate kinase: pyk.
- dADP <=> dAMP. ATP + dAMP <=> ADP + dADP (R01547, EC 2.7.4.3). Catalysed by adenylate kinase: adk.
- dAMP <=> Deoxyadenosine. dAMP + H2O <=> Deoxyadenosine + Orthophosphate (R02088, EC 3.1.3.5). Catalysed by 5'/3'-nucleotidase: surE.
- Deoxyadenosine <=> Deoxyinosine. Deoxyadenosine + H2O <=> Deoxyinosine + Ammonia (R02556, EC 3.5.4.4). Catalysed by adenosine deaminase: R0290_21075.
- Dimethyl sulfone <=> Methanesulfonic acid. Dimethyl sulfone + 2 Reduced FMN + 2 Oxygen <=> Methanesulfonic acid + Formaldehyde + 2 FMN + 2 H2O (R10203, EC 1.14.14.35). Catalysed by dimethylsulfone monooxygenase: sfnG (R0290_30295).
- Methanesulfonic acid <=> Sulfite. Methanesulfonic acid + Reduced FMN + Oxygen <=> FMN + Sulfite + H2O + Formaldehyde (R10206, EC 1.14.14.34, 1.14.14.5). Catalysed by FMN reductase: R0290_18700.
- Cob(I)yrinate a,c diamide <=> Adenosyl cobyrinate a,c diamide. Cob(I)yrinate a,c diamide + ATP <=> Adenosyl cobyrinate a,c diamide + Triphosphate (R05220, EC 2.5.1.17). Catalysed by cob(I)alamin adenosyltransferase: cobO.
- IMP <=> Hypoxanthine. IMP + Diphosphate <=> Hypoxanthine + 5-Phospho-alpha-D-ribose 1-diphosphate (R01132, EC 2.4.2.8). Catalysed by hypoxanthine phosphoribosyltransferase: R0290_02795.
- Dimethylallyl diphosphate <=> tRNA containing 6-isopentenyladenosine. Dimethylallyl diphosphate + tRNA adenine <=> Diphosphate + tRNA containing 6-isopentenyladenosine (R01122, EC 2.5.1.75). Catalysed by tRNA dimethylallyltransferase: miaA (R0290_03700).
- 3-Methyl-2-oxobutanoic acid <=> L-Valine. L-Valine + Pyruvate <=> 3-Methyl-2-oxobutanoic acid + L-Alanine (R01215, EC 2.6.1.66). Catalysed by alanine-synthesizing transaminase: R0290_09340.
- alpha-D-Glucose <=> D-Fructose (R00878, EC 5.3.1.5). Catalysed by xylose isomerase: xylA (R0290_31850).
- D-Fructose <=> D-Fructose 6-phosphate. ATP + D-Fructose <=> ADP + D-Fructose 6-phosphate (R00760, EC 2.7.1.4). Catalysed by fructokinase: R0290_15360.
- D-Fructose 1-phosphate <=> Glycerone phosphate. D-Fructose 1-phosphate <=> Glycerone phosphate + D-Glyceraldehyde (R02568, EC 4.1.2.13). Catalysed by fructose-bisphosphate aldolase, class II: fba.
- alpha-D-Glucose <=> beta-D-Glucose (R01602, EC 5.1.3.3). Catalysed by aldose 1-epimerase: R0290_02965.
- CMP <=> Cytidine. CMP + H2O <=> Cytidine + Orthophosphate (R00511, EC 3.1.3.5). Catalysed by 5'/3'-nucleotidase: surE.
- Uracil <=> Cytosine. Cytosine + H2O <=> Uracil + Ammonia (R00974, EC 3.5.4.1). Catalysed by cytosine/creatinine deaminase: codA (R0290_26505).
- CDP <=> CMP. ATP + CMP <=> ADP + CDP (R00512, EC 2.7.4.25). Catalysed by CMP/dCMP kinase: cmk (R0290_05030).
- dCTP <=> dUTP. dCTP + H2O <=> dUTP + Ammonia (R02325, EC 3.5.4.13). Catalysed by dCTP deaminase: dcd (R0290_12485).
- dUDP <=> dUMP. ATP + dUMP <=> ADP + dUDP (R02098, EC 2.7.4.9). Catalysed by dTMP kinase: tmk.
- L-Serine <=> D-Serine (R00589, EC 5.1.1.10). Catalysed by amino-acid racemase: R0290_10950.
- Chitobiose <=> N-Acetyl-D-glucosamine. Chitobiose + H2O <=> 2 N-Acetyl-D-glucosamine (R00022, EC 3.2.1.52). Catalysed by beta-N-acetylhexosaminidase: nagZ (R0290_05510).
- Uroporphyrinogen I <=> Coproporphyrinogen I. Uroporphyrinogen I <=> Coproporphyrinogen I + 4 CO2 (R04972, EC 4.1.1.37). Catalysed by uroporphyrinogen decarboxylase: hemE.
- Heme <=> Heme O. Heme + H2O + trans,trans-Farnesyl diphosphate <=> Heme O + Diphosphate (R07411, EC 2.5.1.141). Catalysed by heme o synthase: cyoE (R0290_14670).
- Heme O <=> Heme A. Heme O + H2O + 2 Acceptor <=> Heme A + 2 Reduced acceptor (R07412, EC 1.17.99.9). Catalysed by heme a synthase: R0290_14675.
- Hydroxyproline <=> L-1-Pyrroline-3-hydroxy-5-carboxylate. Hydroxyproline + NAD+ <=> L-1-Pyrroline-3-hydroxy-5-carboxylate + NADH + H+ (R03291, EC 1.5.1.2). Catalysed by pyrroline-5-carboxylate reductase: proC.
- Hydroxyproline <=> L-1-Pyrroline-3-hydroxy-5-carboxylate. Hydroxyproline + NADP+ <=> L-1-Pyrroline-3-hydroxy-5-carboxylate + NADPH + H+ (R03293, EC 1.5.1.2). Catalysed by pyrroline-5-carboxylate reductase: proC.
- UMP <=> Uridine. UMP + H2O <=> Uridine + Orthophosphate (R00963, EC 3.1.3.5). Catalysed by 5'/3'-nucleotidase: surE.
- UMP <=> Uracil. UMP + Diphosphate <=> Uracil + 5-Phospho-alpha-D-ribose 1-diphosphate (R00966, EC 2.4.2.9). Catalysed by uracil phosphoribosyltransferase: upp (R0290_11850); pyrimidine operon attenuation protein / uracil phosphoribosyltransferase: pyrR (R0290_04105).
- Riboflavin <=> FMN. FMN + H2O <=> Riboflavin + Orthophosphate (R00548, EC 3.1.3.102). Catalysed by FMN hydrolase / 5-amino-6-(5-phospho-D-ribitylamino)uracil phosphatase: R0290_22650.
- Thiamin diphosphate <=> Thiamin monophosphate. Thiamin diphosphate + H2O <=> Thiamin monophosphate + Orthophosphate (R00615, EC 3.6.1.-). Catalysed by ribosome biogenesis GTPase / thiamine phosphate phosphatase: rsgA.
- Thiamin diphosphate <=> Thiamin triphosphate. Thiamin diphosphate + ADP <=> Thiamin triphosphate + AMP (R11319, EC 2.7.4.3). Catalysed by adenylate kinase: adk.
- 1-Phosphatidyl-D-myo-inositol <=> Inositol 1-phosphate. 1-Phosphatidyl-D-myo-inositol + H2O <=> Inositol 1-phosphate + 1,2-Diacyl-sn-glycerol (R03332, EC 3.1.4.3). Catalysed by phospholipase C: R0290_20070, R0290_26590.
- 4-Hydroxybenzoate <=> 4-Hydroxybenzaldehyde. 4-Hydroxybenzaldehyde + NAD+ + H2O <=> 4-Hydroxybenzoate + NADH + H+ (R01293, EC 1.2.1.28). Catalysed by benzaldehyde dehydrogenase (NAD): R0290_32775.
- 4-Hydroxybenzoate <=> 3,4-Dihydroxybenzoate. 4-Hydroxybenzoate + Oxygen + NADPH + H+ <=> 3,4-Dihydroxybenzoate + NADP+ + H2O (R01298, EC 1.14.13.2). Catalysed by p-hydroxybenzoate 3-monooxygenase: pobA (R0290_20970).
- 2-Polyprenyl-6-methoxy-1,4-benzoquinone <=> 2-Polyprenyl-3-methyl-6-methoxy-1,4-benzoquinone. 2-Polyprenyl-6-methoxy-1,4-benzoquinone + S-Adenosyl-L-methionine <=> 2-Polyprenyl-3-methyl-6-methoxy-1,4-benzoquinone + S-Adenosyl-L-homocysteine (R08774). Catalysed by demethylmenaquinone methyltransferase / 2-methoxy-6-polyprenyl-1,4-benzoquinol methylase: ubiE.
- Links Ubiquinol and Ubiquinone. 2 Ubiquinol + Oxygen + 4 H+ <=> 2 Ubiquinone + 2 H2O + 4 H+ (R11325, EC 7.1.1.7). Catalysed by cytochrome bd ubiquinol oxidase subunit II: cydB (R0290_14580), cydB (R0290_19850), cydB (R0290_28755).
- Links Ubiquinol and Ubiquinone. 2 Ubiquinol + Oxygen + 8 H+ <=> 2 Ubiquinone + 2 H2O + 8 H+ (R11335, EC 7.1.1.3). Catalysed by cytochrome o ubiquinol oxidase subunit II: cyoA (R0290_10575); cytochrome o ubiquinol oxidase subunit I: cyoB (R0290_10570).
- meso-2,6-Diaminoheptanedioate <=> UDP-N-acetylmuramoyl-L-alanyl-gamma-D-glutamyl-meso-2,6-diaminopimelate. ATP + UDP-N-acetylmuramoyl-L-alanyl-D-glutamate + meso-2,6-Diaminoheptanedioate <=> ADP + Orthophosphate + UDP-N-acetylmuramoyl-L-alanyl-gamma-D-glutamyl-meso-2,6-diaminopimelate (R02788, EC 6.3.2.13). Catalysed by UDP-N-acetylmuramoyl-L-alanyl-D-glutamate--2,6-diaminopimelate ligase: R0290_02620.
- UDP-N-acetylmuramoyl-L-alanyl-gamma-D-glutamyl-meso-2,6-diaminopimelate <=> UDP-N-acetylmuramoyl-L-alanyl-D-glutamyl-6-carboxy-L-lysyl-D-alanyl-D-alanine. ATP + UDP-N-acetylmuramoyl-L-alanyl-gamma-D-glutamyl-meso-2,6-diaminopimelate + D-Alanyl-D-alanine <=> ADP + Orthophosphate + UDP-N-acetylmuramoyl-L-alanyl-D-glutamyl-6-carboxy-L-lysyl-D-alanyl-D-alanine (R04617, EC 6.3.2.10). Catalysed by UDP-N-acetylmuramoyl-tripeptide--D-alanyl-D-alanine ligase: murF (R0290_02625).
- UDP-N-acetylmuramoyl-L-alanyl-D-glutamyl-6-carboxy-L-lysyl-D-alanyl-D-alanine <=> Undecaprenyl-diphospho-N-acetylmuramoyl-L-alanyl-D-glutamyl-meso-2,6-diaminopimeloyl-D-alanyl-D-alanine. UDP-N-acetylmuramoyl-L-alanyl-D-glutamyl-6-carboxy-L-lysyl-D-alanyl-D-alanine + di-trans,poly-cis-Undecaprenyl phosphate <=> UMP + Undecaprenyl-diphospho-N-acetylmuramoyl-L-alanyl-D-glutamyl-meso-2,6-diaminopimeloyl-D-alanyl-D-alanine (R05630, EC 2.7.8.13). Catalysed by phospho-N-acetylmuramoyl-pentapeptide-transferase: mraY (R0290_02630).
- Undecaprenyl-diphospho-N-acetylmuramoyl-L-alanyl-D-glutamyl-meso-2,6-diaminopimeloyl-D-alanyl-D-alanine <=> Undecaprenyl-diphospho-N-acetylmuramoyl-(N-acetylglucosamine)-L-alanyl-D-glutamyl-meso-2,6-diaminopimeloyl-D-alanyl-D-alanine. Undecaprenyl-diphospho-N-acetylmuramoyl-L-alanyl-D-glutamyl-meso-2,6-diaminopimeloyl-D-alanyl-D-alanine + UDP-N-acetyl-alpha-D-glucosamine <=> Undecaprenyl-diphospho-N-acetylmuramoyl-(N-acetylglucosamine)-L-alanyl-D-glutamyl-meso-2,6-diaminopimeloyl-D-alanyl-D-alanine + UDP (R05032, EC 2.4.1.227). Catalysed by UDP-N-acetylglucosamine--N-acetylmuramyl-(pentapeptide) pyrophosphoryl-undecaprenol N-acetylglucosamine transferase: murG (R0290_02645).
- alpha,alpha-Trehalose <=> D-Glucose. alpha,alpha-Trehalose + H2O <=> 2 D-Glucose (R00010, EC 3.2.1.28). Catalysed by alpha,alpha-trehalase: treA (R0290_16995).
- UDP-glucose <=> alpha,alpha'-Trehalose 6-phosphate. UDP-glucose + alpha-D-Glucose 6-phosphate <=> UDP + alpha,alpha'-Trehalose 6-phosphate (R02737, EC 2.4.1.15). Catalysed by trehalose 6-phosphate synthase: otsA (R0290_05665), otsA (R0290_12285), otsA (R0290_27085).
- alpha,alpha'-Trehalose 6-phosphate <=> alpha,alpha-Trehalose. alpha,alpha'-Trehalose 6-phosphate + H2O <=> alpha,alpha-Trehalose + Orthophosphate (R02778, EC 3.1.3.12). Catalysed by trehalose 6-phosphate phosphatase: otsB (R0290_05660).
- UDP-glucose <=> Cellulose. UDP-glucose + Cellulose <=> UDP + Cellulose (R02889, EC 2.4.1.12). Catalysed by cellulose synthase (UDP-forming): bcsA (R0290_06750).
- Cellobiose <=> D-Glucose. Cellobiose + H2O <=> 2 D-Glucose (R00306, EC 3.2.1.21). Catalysed by beta-glucosidase: R0290_25870.
- Cellodextrin <=> Cellobiose. Cellodextrin + (n-2) H2O <=> (n-2) D-Glucose + Cellobiose (R02887, EC 3.2.1.21). Catalysed by beta-glucosidase: R0290_25870.
- beta-D-Glucoside <=> D-Glucose. beta-D-Glucoside + H2O <=> D-Glucose + ROH (R03527, EC 3.2.1.21). Catalysed by beta-glucosidase: R0290_25870.
- D-Glucuronolactone <=> D-Glucarate. D-Glucuronolactone + NAD+ + 2 H2O <=> D-Glucarate + NADH + H+ (R02957, EC 1.2.1.3). Catalysed by aldehyde dehydrogenase (NAD+): R0290_26310, R0290_29250.
- D-Glucarate <=> 5-Dehydro-4-deoxy-D-glucarate. D-Glucarate <=> 5-Dehydro-4-deoxy-D-glucarate + H2O (R02752, EC 4.2.1.40). Catalysed by glucarate dehydratase: gudD (R0290_05690).
- 5-Dehydro-4-deoxy-D-glucarate <=> 2,5-Dioxopentanoate. 5-Dehydro-4-deoxy-D-glucarate <=> 2,5-Dioxopentanoate + H2O + CO2 (R02279, EC 4.2.1.41). Catalysed by 5-dehydro-4-deoxyglucarate dehydratase: kdgD (R0290_19280).
- D-Glucarate <=> 2-Dehydro-3-deoxy-D-glucarate. D-Glucarate <=> 2-Dehydro-3-deoxy-D-glucarate + H2O (R08056, EC 4.2.1.40). Catalysed by glucarate dehydratase: gudD.
- 2-Dehydro-3-deoxy-L-arabinonate <=> 2,5-Dioxopentanoate. 2-Dehydro-3-deoxy-L-arabinonate <=> 2,5-Dioxopentanoate + H2O (R02278, EC 4.2.1.43). Catalysed by 2-keto-3-deoxy-L-arabinonate dehydratase: R0290_20450.
- O-Succinyl-L-homoserine <=> L-Homocysteine. O-Succinyl-L-homoserine + Hydrogen sulfide <=> L-Homocysteine + Succinate (R01288, EC 2.5.1.-). Catalysed by O-succinylhomoserine sulfhydrylase: R0290_24650.
- Toluate <=> cis-1,2-Dihydroxy-4-methylcyclohexa-3,5-diene-1-carboxylate. Toluate + Oxygen + NADPH + H+ <=> cis-1,2-Dihydroxy-4-methylcyclohexa-3,5-diene-1-carboxylate + NADP+ (R05291, EC 1.14.12.-). Catalysed by benzoate/toluate 1,2-dioxygenase subunit beta: benB; benzoate/toluate 1,2-dioxygenase reductase component: benC.
- cis-1,2-Dihydroxy-4-methylcyclohexa-3,5-diene-1-carboxylate <=> 4-Methylcatechol. cis-1,2-Dihydroxy-4-methylcyclohexa-3,5-diene-1-carboxylate + NADP+ <=> 4-Methylcatechol + CO2 + NADPH + H+ (R05293, EC 1.3.1.67). Catalysed by dihydroxycyclohexadiene carboxylate dehydrogenase: benD.
- Indole-3-acetaldehyde <=> Indole-3-acetate. Indole-3-acetaldehyde + NAD+ + H2O <=> Indole-3-acetate + NADH + H+ (R02678, EC 1.2.1.3). Catalysed by aldehyde dehydrogenase (NAD+): R0290_26310, R0290_29250.
- (Indol-3-yl)acetamide <=> Indole-3-acetate. (Indol-3-yl)acetamide + H2O <=> Indole-3-acetate + Ammonia (R03096, EC 3.5.1.4). Catalysed by amidase: R0290_22860, R0290_28220, R0290_32090.
- Phenylacetyl-CoA <=> Phenylacetic acid. Phenylacetyl-CoA + H2O <=> Phenylacetic acid + CoA (R09840, EC 3.1.2.-). Catalysed by acyl-CoA thioesterase: paaI (R0290_00100).
- L-Formylkynurenine <=> Formylanthranilate. L-Formylkynurenine + H2O <=> Formylanthranilate + L-Alanine (R03936, EC 3.7.1.3). Catalysed by kynureninase: kynU.
- Formylanthranilate <=> Anthranilate. Formylanthranilate + H2O <=> Formate + Anthranilate (R00988, EC 3.5.1.9). Catalysed by arylformamidase: kynB.
- Anthranilate <=> L-Kynurenine. L-Kynurenine + H2O <=> Anthranilate + L-Alanine (R00987, EC 3.7.1.3). Catalysed by kynureninase: kynU.
- 3-Hydroxyanthranilate <=> Cinnavalininate. 2 3-Hydroxyanthranilate + 4 Oxygen <=> Cinnavalininate + 2 Superoxide + 2 Hydrogen peroxide + 2 H+ (R02670, EC 1.11.1.21, 1.11.1.6). Catalysed by catalase: R0290_20825, R0290_21565; catalase-peroxidase: katG.
- Nicotinate D-ribonucleotide <=> Nicotinate. Nicotinate D-ribonucleotide + Diphosphate + ADP + Orthophosphate <=> Nicotinate + 5-Phospho-alpha-D-ribose 1-diphosphate + ATP + H2O + H+ (R01724, EC 6.3.4.21). Catalysed by nicotinate phosphoribosyltransferase: pncB (R0290_05315).
- Nicotinate <=> Nicotinamide. Nicotinamide + H2O <=> Nicotinate + Ammonia (R01268, EC 3.5.1.19). Catalysed by nicotinamidase/pyrazinamidase: pncA (R0290_09595).
- Nicotinate D-ribonucleotide <=> Nicotinate D-ribonucleoside. Nicotinate D-ribonucleotide + H2O <=> Nicotinate D-ribonucleoside + Orthophosphate (R03346, EC 3.1.3.5). Catalysed by 5'/3'-nucleotidase: surE.
- NAD+ <=> NADP+. NADPH + NAD+ + H+ <=> NADP+ + NADH + H+ (R13176, EC 7.1.1.1). Catalysed by proton-translocating NAD(P)+ transhydrogenase subunit beta: R0290_03360.
- dGDP <=> dGTP. dGTP + Pyruvate <=> dGDP + Phosphoenolpyruvate (R01858, EC 2.7.1.40). Catalysed by pyruvate kinase: pyk.
- dGDP <=> dGMP. ATP + dGMP <=> ADP + dGDP (R02090, EC 2.7.4.8). Catalysed by guanylate kinase: gmk.
- dCDP <=> dCMP. ATP + dCMP <=> ADP + dCDP (R01665, EC 2.7.4.25). Catalysed by CMP/dCMP kinase: cmk.
- L-Alanine <=> Pyruvate. L-Alanine + NAD+ + H2O <=> Pyruvate + Ammonia + NADH + H+ (R00396, EC 1.4.1.1). Catalysed by alanine dehydrogenase: ald (R0290_25995).
- L-Alanine <=> D-Alanine (R00401, EC 5.1.1.1). Catalysed by alanine racemase: alr (R0290_10380), alr (R0290_25360).
- (1R,6S)-1,6-Dihydroxycyclohexa-2,4-diene-1-carboxylate <=> Benzoate. Benzoate + NADPH + H+ + Oxygen <=> (1R,6S)-1,6-Dihydroxycyclohexa-2,4-diene-1-carboxylate + NADP+ (R05622, EC 1.14.12.10). Catalysed by benzoate/toluate 1,2-dioxygenase subunit beta: benB; benzoate/toluate 1,2-dioxygenase reductase component: benC.
- Formate <=> CO2. Formate + NAD+ <=> H+ + CO2 + NADH (R00519, EC 1.17.1.9). Catalysed by formate dehydrogenase major subunit: fdhF (R0290_04950), fdnG (R0290_24730); formate dehydrogenase iron-sulfur subunit: fdxH (R0290_24735); formate dehydrogenase subunit gamma: R0290_24740.
- 4-Guanidinobutanamide <=> 4-Guanidinobutanoate. 4-Guanidinobutanamide + H2O <=> 4-Guanidinobutanoate + Ammonia (R03180, EC 3.5.1.4). Catalysed by amidase: R0290_22860, R0290_28220, R0290_32090.
- 4-Guanidinobutanoate <=> 4-Aminobutanoate. 4-Guanidinobutanoate + H2O <=> 4-Aminobutanoate + Urea (R01990, EC 3.5.3.7). Catalysed by guanidinobutyrase: speB (R0290_19090).
- L-Arginine <=> D-Arginine (R00567, EC 5.1.1.10). Catalysed by amino-acid racemase: R0290_10950.
- L-Arginine <=> Octopine. Octopine + H2O + Acceptor <=> L-Arginine + Pyruvate + Reduced acceptor (R12707). Catalysed by octopine oxidase subunit A: R0290_30665.
- Indole <=> L-Tryptophan. L-Serine + Indole <=> L-Tryptophan + H2O (R00674, EC 4.2.1.20). Catalysed by tryptophan synthase alpha chain: trpA.
- Pyridoxamine phosphate <=> Pyridoxamine. ATP + Pyridoxamine <=> ADP + Pyridoxamine phosphate (R02493, EC 2.7.1.35). Catalysed by pyridoxine kinase: pdxY.
- Thymine <=> Thymidine. Thymidine + Orthophosphate <=> Thymine + 2-Deoxy-D-ribose 1-phosphate (R01570, EC 2.4.2.4). Catalysed by thymidine phosphorylase: deoA (R0290_29765).
- Thymidine <=> dTMP. dTMP + H2O <=> Thymidine + Orthophosphate (R01569, EC 3.1.3.5). Catalysed by 5'/3'-nucleotidase: surE.
- 7,8-Diaminononanoate <=> 8-Amino-7-(carboxyamino)nonanoate. 7,8-Diaminononanoate + CO2 <=> 8-Amino-7-(carboxyamino)nonanoate (R12933, EC 6.3.3.3). Catalysed by dethiobiotin synthetase: bioD.
- 3-Oxopimeloyl-CoA <=> Glutaryl-CoA. 3-Oxopimeloyl-CoA + CoA <=> Glutaryl-CoA + Acetyl-CoA (R05586, EC 2.3.1.16). Catalysed by acetyl-CoA acyltransferase: R0290_14075.
- Urea-1-carboxylate <=> CO2. Urea-1-carboxylate + H2O <=> 2 CO2 + 2 Ammonia (R00005, EC 3.5.1.54). Catalysed by allophanate hydrolase: atzF (R0290_31365).
- Urea <=> HCO3-. Urea + 2 H2O <=> HCO3- + 2 Ammonia (R13420, EC 3.5.1.5). Catalysed by urease subunit alpha: ureC (R0290_04295); urease subunit gamma: ureA (R0290_04305).
- HCO3- <=> CO2. HCO3- + H+ <=> CO2 + H2O (R10092, EC 4.2.1.1). Catalysed by carbonic anhydrase: R0290_22310; carbonic anhydrase: R0290_21575.
- Starch <=> Dextrin. Starch <=> Dextrin + Maltose (R02112, EC 3.2.1.1). Catalysed by maltose alpha-D-glucosyltransferase / alpha-amylase: treS (R0290_32840).
- Maltodextrin <=> Maltose. Maltodextrin + H2O <=> Maltose (R11262, EC 3.2.1.1). Catalysed by maltose alpha-D-glucosyltransferase / alpha-amylase: treS.
- Maltose <=> alpha,alpha-Trehalose (R01557, EC 5.4.99.16). Catalysed by maltose alpha-D-glucosyltransferase / alpha-amylase: treS.
- Maltose <=> D-Glucose. Amylose + n D-Glucose <=> n Maltose (R05196, EC 2.4.1.25). Catalysed by 4-alpha-glucanotransferase: malQ.
- Tetrahydrobiopterin <=> 4a-Hydroxytetrahydrobiopterin. L-Phenylalanine + Tetrahydrobiopterin + Oxygen <=> L-Tyrosine + 4a-Hydroxytetrahydrobiopterin (R07211, EC 1.14.16.1). Catalysed by phenylalanine-4-hydroxylase: phhA.
